One subsystem of model (nauvalrajwaa/GSMM_builder), a genome-scale metabolic model of Escherichia coli str. K-12 substr. MG1655: 9 reactions and 3 genes.
The model file names no subsystems; reactions are grouped by the subsystem or pathway that their identifiers have in BiGG, VMH, KEGG or MetaCyc, so a group may be only a fragment of its pathway.

1. TNT nitroreductase 4 Hydroxylamino 2 6 dinitrotoluene
   H+ + 2 NADPH + 2 4 6 Trinitrotoluene -> 4 Hydroxylamino 2 6 dinitrotoluene + H2O + 2 NADP+  (cytosol)
   Genes: nemA [b1650]

2. 2 4 6 dinitrotoluene meisenheimer dihydrideTNT derived hydroxylamines condensation
   4 Hydroxylamino 2 6 dinitrotoluene + 2 4 6 trinitrotoluene Meisenheimer dihydride complex -> N N bis 3 5 dinitrotolyl amine + H2O + Nitrite  (cytosol)
   Genes: none (spontaneous)

3. N N bis 3 5 dinitrotolyl  amine extrusion pump
   N N bis 3 5 dinitrotolyl amine [cytosol] + H+ [periplasm] -> N N bis 3 5 dinitrotolyl amine [extracellular space] + H+ [cytosol]
   Genes: mdtA [b2074] and mdtB [b2075]

4. TNT nitroreductase 2 Hydroxylamino 4 6 dinitrotoluene
   H+ + 2 NADPH + 2 4 6 Trinitrotoluene -> 2 Hydroxylamino 4 6 dinitrotoluene + H2O + 2 NADP+  (cytosol)
   Genes: nemA [b1650]

5. 2 4 6 dinitrotoluene meisenheimer dihydrideTNT derived hydroxylamines condensation
   2 Hydroxylamino 4 6 dinitrotoluene + 2 4 6 trinitrotoluene Meisenheimer dihydride complex -> N 2 methyl 3 5 dinitrophenyl 4 methyl 3 5 dinitroaniline + H2O + Nitrite  (cytosol)
   Genes: none (spontaneous)

6. N  2 methyl 3 5 dinitrophenyl  4 methyl 3 5 dinitroaniline extrusion pump
   N 2 methyl 3 5 dinitrophenyl 4 methyl 3 5 dinitroaniline [cytosol] + H+ [periplasm] -> N 2 methyl 3 5 dinitrophenyl 4 methyl 3 5 dinitroaniline [extracellular space] + H+ [cytosol]
   Genes: mdtA [b2074] and mdtB [b2075]

7. TNT nitroreductase Meisenheimer monohydride complex forming
   H+ + NADPH + 2 2 4 6 Trinitrotoluene -> NADP+ + 2 2 4 6 Trinitrotoluene Meisenheimer monohydride complex  (cytosol)

8. TNT nitroreductase Meisenheimer dihydride complex forming
   H+ + NADPH + 2 2 4 6 Trinitrotoluene Meisenheimer monohydride complex -> NADP+ + 2 2 4 6 trinitrotoluene Meisenheimer dihydride complex  (cytosol)

9. 2 4 6 trinitrotoluene extrusion pump
   H+ [periplasm] + 2 4 6 Trinitrotoluene [cytosol] -> H+ [cytosol] + 2 4 6 Trinitrotoluene [extracellular space]
   Genes: mdtA [b2074] and mdtB [b2075]

Genes: mdtA, mdtB, nemA

Subsystem: Xenobiotic tolerance